One subsystem of filtered-Reactions.tbl (DriesClose/Validation-PaRMMoSaHN), a genome-scale metabolic model of an organism or community that the file does not name: 13 reactions and 3 genes.

reaction | equation | compartment | EC | gene rule | PMID
(3R)-3-Hydroxybutanoyl-[acyl-carrier-protein] hydro-lyase | (R)-3-Hydroxybutanoyl-[acyl-carrier protein] -> H2O + But-2-enoyl-[acyl-carrier protein] | cytosol | 4.2.1.59, 4.2.1.58, 4.2.1.60, 4.2.1.61 | KDHFCO_02870 or KDHFCO_09235 | -
3-hydroxyacyl-[acyl-carrier-protein] dehydratase (n-C4:0) | (R)-3-Hydroxyacyl-[acyl-carrier protein] <-> H2O + But-2-enoyl-[acyl-carrier protein] | cytosol | 4.2.1.59, 4.2.1.58, 4.2.1.60, 4.2.1.61 | KDHFCO_02870 or KDHFCO_09235 | -
(3R)-3-Hydroxybutanoyl-[acyl-carrier-protein] hydro-lyase | D-3-Hydroxyhexanoyl-[acp] <-> H2O + (2E)-Hexenoyl-[acp] | cytosol | 4.2.1.59, 4.2.1.58, 4.2.1.60, 4.2.1.61 | KDHFCO_02870 or KDHFCO_09235 or KDHFCO_09475 | -
(3R)-3-Hydroxypalmitoyl-[acyl-carrier-protein] hydro-lyase | R-3-hydroxypalmitoyl-acyl-carrierprotein- <-> H2O + (2E)-Hexadecenoyl-[acp] | cytosol | 4.2.1.59, 4.2.1.58, 4.2.1.60, 4.2.1.61 | KDHFCO_02870 or KDHFCO_09235 or KDHFCO_09475 | -
(3R)-3-Hydroxybutanoyl-[acyl-carrier-protein] hydro-lyase | (R)-3-Hydroxydecanoyl-[acyl-carrier protein] <-> H2O + (2E)-Decenoyl-[acp] | cytosol | 4.2.1.59, 4.2.1.58, 4.2.1.60, 4.2.1.61 | KDHFCO_02870 or KDHFCO_09235 or KDHFCO_09475 | -
(3R)-3-Hydroxybutanoyl-[acyl-carrier-protein] hydro-lyase | (R)-3-Hydroxyoctanoyl-[acyl-carrier protein] -> H2O + (2E)-Octenoyl-[acp] | cytosol | 4.2.1.59, 4.2.1.58, 4.2.1.60, 4.2.1.61 | KDHFCO_02870 or KDHFCO_09235 or KDHFCO_09475 | -
(3R)-3-Hydroxypalmitoyl-[acyl-carrier-protein] hydro-lyase | HMA <-> H2O + (2E)-Tetradecenoyl-[acp] | cytosol | 4.2.1.59, 4.2.1.58, 4.2.1.60, 4.2.1.61 | KDHFCO_02870 or KDHFCO_09235 or KDHFCO_09475 | -
(3R)-3-Hydroxypalmitoyl-[acyl-carrier protein] hydro-lyase | R-3-hydroxypalmitoyl-acyl-carrierprotein- <-> H2O + 2-Hexadecenoyl-[acyl-carrier protein] | cytosol | 4.2.1.59, 4.2.1.58, 4.2.1.60, 4.2.1.61 | KDHFCO_02870 or KDHFCO_09235 | -
3-hydroxyacyl-[acyl-carrier-protein] dehydratase (n-C12:1) | (R)-3-hydroxy-cis-dodec-5-enoyl-[acyl-carrier protein] -> H2O + trans-3-cis-5-dodecenoyl-[acyl-carrier protein] | cytosol | 4.2.1.59, 4.2.1.58, 4.2.1.60, 4.2.1.61 | KDHFCO_02870 or KDHFCO_09235 | -
3-hydroxyacyl-[acyl-carrier-protein] dehydratase (n-C14:1) | (R)-3-hydroxy-cis-myristol-7-eoyl-[acyl-carrier protein] -> H2O + trans-3-cis-7-myristoleoyl-[acyl-carrier protein] | cytosol | 4.2.1.59, 4.2.1.58, 4.2.1.60, 4.2.1.61 | KDHFCO_02870 or KDHFCO_09235 | -
3-hydroxyacyl-[acyl-carrier-protein] dehydratase (n-C16:1) | (R)-3-hydroxy-cis-palm-9-eoyl-[acyl-carrier protein] -> H2O + trans-3-cis-9-palmitoleoyl-[acyl-carrier protein] | cytosol | 4.2.1.59, 4.2.1.58, 4.2.1.60, 4.2.1.61 | KDHFCO_02870 or KDHFCO_09235 | -
3-hydroxyacyl-[acyl-carrier-protein] dehydratase (n-C18:0) | R-3-Hydroxyoctadecanoyl-acyl-carrierprotein- -> H2O + trans-octadec-2-enoyl-[acyl-carrier protein] | cytosol | 4.2.1.59, 4.2.1.58, 4.2.1.60, 4.2.1.61 | KDHFCO_02870 or KDHFCO_09235 | -
3-hydroxyacyl-[acyl-carrier-protein] dehydratase (n-C18:1) | (R)-3-hydroxy-cis-vacc-11-enoyl-[acyl-carrier protein] -> H2O + trans-3-cis-11-vacceoyl-[acyl-carrier protein] | cytosol | 4.2.1.59, 4.2.1.58, 4.2.1.60, 4.2.1.61 | KDHFCO_02870 or KDHFCO_09235 | -

Subsystem: PWY-8427